ModelinRefCondition_pgp181_c (bgoli/cbmpy-dev): Riboflavin metabolism
Organism: an organism or community that the file does not name
3 reactions.
The model file names no subsystems; reactions are grouped by the subsystem or pathway that their identifiers have in BiGG, VMH, KEGG or MetaCyc, so a group may be only a fragment of its pathway.

1. acid phosphatase (FMN), EC 3.1.3.102, 3.1.3.2
   H2O + FMN => Phosphate + Riboflavin  (cytosol)

2. GTP cyclohydrolase II
   3 H2O + GTP => 2 H+ + Diphosphate + Formate + 2,5-Diamino-6-hydroxy-4-(5'-phosphoribosylamino)-pyrimidine  (cytosol)

3. diaminohydroxyphosphoribosylaminopyrimidine deaminase
   H+ + H2O + 2,5-Diamino-6-hydroxy-4-(5'-phosphoribosylamino)-pyrimidine => Ammonium + 5-Amino-6-(5'-phosphoribosylamino)uracil  (cytosol)